One subsystem of SRR9219842.asm1 (Gibbons-Lab/2021_microbiome_course_data), a genome-scale metabolic model of an organism or community that the file does not name: 8 reactions and 10 genes.
The model file names no subsystems; reactions are grouped by the subsystem or pathway that their identifiers have in BiGG, VMH, KEGG or MetaCyc, so a group may be only a fragment of its pathway.

reaction | equation | compartment | EC | gene rule | PMID
Anthranilate synthase 2 | Chorismate + Ammonium → Anthranilate + H2O + H+ + Pyruvate | cytosol | 4.1.3.27 | k141_155_10 or k141_756_124 or (k141_1136_88 and k141_756_124) or (k141_155_10 and k141_155_11) or (k141_155_10 and k141_756_124) | -
Prephenate transaminase | L-Glutamate + H+ + Prephenate ⇌ L-Arogenate + 2-Oxoglutarate | cytosol | - | k141_819_85 | -
L-Arogenate hydro-lyase | L-Arogenate → CO2 + H2O + L-Phenylalanine | cytosol | 4.2.1.51, 4.2.1.91 | k141_1368_11 or k141_68_6 | -
Phenylalanine racemase | L-Phenylalanine ⇌ D-phenylalanine + 2 H+ | cytosol | - | - | -
Quinate dehydrogenase  pyrroloquinoline quinone | Pyrroloquinoline-quinone + Quinate ⇌ 3-Dehydroquinate + Reduced pyrroloquinoline-quinone | cytosol | 1.1.5.8, 1.1.99.25 | k141_238_17 | -
Quinate dehydrogenase  NADP | NADP+ + Quinate ⇌ 3-Dehydroquinate + H+ + NADPH | cytosol | - | k141_736_3 | -
QSDH | Pyrroloquinoline-quinone + Shikimate ⇌ 3-Dehydroshikimate + Reduced pyrroloquinoline-quinone | cytosol | - | k141_238_17 | -
SKDH_1 | 3-Dehydroshikimate + H+ + NADH → NAD+ + Shikimate | cytosol | - | k141_436_23 | -

Subsystem: Phenylalanine, tyrosine and tryptophan biosynthesis